Homologous recombination - Aeromonas hydrophila ML09-119
KEGG pathway ahy03440
Organism: Aeromonas hydrophila ML09-119 (Prokaryotes > Bacteria > other Gammaproteobacteria > Aeromonas)
Derived from the reference map by orthology, which does not show that the pathway is active here.
Class: Genetic Information Processing > Replication and repair

## Genes
* AHML_17495: single-stranded-DNA-specific exonuclease RecJ [K07462; EC 3.1.-.-]
* AHML_20930: single-strand binding protein [K03111]
* AHML_00015: DNA replication and repair protein RecF [K03629]
* recO (AHML_04090): DNA repair protein RecO [K03584]
* recR (AHML_13220): recombination protein RecR [K06187]
* recA (AHML_19740): recombinase A [K03553]
* AHML_01010: DNA polymerase I [K02335; EC 2.7.7.7]
* ruvA (AHML_19210): Holliday junction DNA helicase RuvA [K03550]
* ruvB (AHML_19205): Holliday junction DNA helicase RuvB [K03551; EC 5.6.2.4]
* ruvC (AHML_06835): Holliday junction resolvase [K01159; EC 3.1.21.10]
* AHML_01400: ATP-dependent DNA helicase RecG [K03655; EC 5.6.2.4]
* AHML_00300: ATP-dependent DNA helicase [K03655; EC 5.6.2.4]
* AHML_21020: exodeoxyribonuclease V subunit beta [K03582; EC 3.1.11.5]
* AHML_21025: exodeoxyribonuclease V subunit gamma [K03583; EC 3.1.11.5]
* AHML_21015: exodeoxyribonuclease V, alpha subunit [K03581; EC 3.1.11.5]
* AHML_06325: DNA polymerase III subunit alpha [K02337; EC 2.7.7.7]
* AHML_00010: DNA polymerase III subunit beta [K02338; EC 2.7.7.7]
* AHML_11870: DNA polymerase III subunits gamma and tau [K02343; EC 2.7.7.7]
* AHML_17395: DNA polymerase III subunit delta [K02340; EC 2.7.7.7]
* AHML_11650: DNA polymerase III subunit delta' [K02341; EC 2.7.7.7]
* AHML_12810: DNA polymerase III subunit epsilon [K02342; EC 2.7.7.7]
* AHML_08675: DNA polymerase III subunit epsilon [K02342; EC 2.7.7.7]
* AHML_19695: DNA polymerase III subunit chi [K02339; EC 2.7.7.7]
* AHML_03720: hypothetical protein [K02344; EC 2.7.7.7]
* AHML_21895: primosomal protein N' [K04066; EC 5.6.2.4]
* AHML_18575: hypothetical protein [K02317]
